Transport, solvent extrusion in an organism or community that the file does not name
Subsystem of SRR9220187.asm1 (Gibbons-Lab/2021_microbiome_course_data), a genome-scale metabolic model of an organism or community that the file does not name. It holds 4 reactions and 2 genes.
The model file names no subsystems; reactions are grouped by the subsystem or pathway that their identifiers have in BiGG, VMH, KEGG or MetaCyc, so a group may be only a fragment of its pathway.

1. Chloramphenicol extrusion via ABC system (CMtexabc)
   ATP [cytosol] + Chloramphenicol [cytosol] + H2O [cytosol] -> ADP [cytosol] + Chloramphenicol [extracellular space] + H+ [cytosol] + Phosphate [cytosol]
   Genes: k141_29_2

2. Formaldehyde extrusion  pp (FALDtpp2)
   Formaldehyde [cytosol] + H+ [periplasm] -> Formaldehyde [periplasm] + H+ [cytosol]
   Genes: k141_32_9

3. Indole 3 acetic acid export  periplasm (IND3ACtpp)
   H+ [periplasm] + Indole 3 acetate [cytosol] -> H+ [cytosol] + Indole 3 acetate [periplasm]

4. Phenylethanol extrusiont via ABC system (PEALtabc)
   ATP [cytosol] + H2O [cytosol] + Phenylethyl alcohol [cytosol] -> ADP [cytosol] + H+ [cytosol] + Phenylethyl alcohol [extracellular space] + Phosphate [cytosol]
   Genes: k141_29_2

Genes: k141_29_2, k141_32_9